Purine metabolism in [Clostridium] sp. CAG:217 / Clostridiales bacterium CIM:MAG 317 1 (metagenomic species pangenome msp_0285)
Subsystem of Gut microbiome atlas model msp_0285, a genome-scale metabolic model of [Clostridium] sp. CAG:217 / Clostridiales bacterium CIM:MAG 317 1 (metagenomic species pangenome msp_0285). It holds 63 reactions.
The model file names no subsystems; reactions are grouped by the subsystem or pathway that their identifiers have in BiGG, VMH, KEGG or MetaCyc, so a group may be only a fragment of its pathway.

- H2O + ATP → ADP + Phosphate + H+ in the cytosol. ATP phosphohydrolase (protein-secreting) (EC 3.6.1.3, 3.6.1.5, 3.6.1.8, 3.6.1.15, 3.6.3.1, 3.6.3.2, 3.6.3.3, 3.6.3.4, 3.6.3.5, 3.6.3.6, 3.6.3.7, 3.6.3.8, 3.6.3.9, 3.6.3.10, 3.6.3.11, 3.6.3.12, 3.6.3.14, 3.6.3.15, 3.6.3.16, 3.6.3.17, 3.6.3.18, 3.6.3.19, 3.6.3.20, 3.6.3.21, 3.6.3.22, 3.6.3.23, 3.6.3.24, 3.6.3.25, 3.6.3.26, 3.6.3.27, 3.6.3.28, 3.6.3.29, 3.6.3.30, 3.6.3.31, 3.6.3.32, 3.6.3.33, 3.6.3.34, 3.6.3.35, 3.6.3.36, 3.6.3.37, 3.6.3.38, 3.6.3.39, 3.6.3.40, 3.6.3.41, 3.6.3.42, 3.6.3.43, 3.6.3.44, 3.6.3.46, 3.6.3.47, 3.6.3.48, 3.6.3.49, 3.6.3.50, 3.6.3.51, 3.6.3.52, 3.6.3.53, 3.6.4.1, 3.6.4.2, 3.6.4.3, 3.6.4.4, 3.6.4.5, 3.6.4.6, 3.6.4.7, 3.6.4.8, 3.6.4.9, 3.6.4.10, 3.6.4.11, 3.6.1.-), no gene assigned.
- ATP → PPi + cAMP in the cytosol. ATP pyrophosphate-lyase (cyclizing) (EC 4.6.1.1), no gene assigned.
- ATP + AMP ⇌ 2 ADP in the cytosol. ATP:AMP phosphotransferase (EC 2.7.4.3), no gene assigned.
- H2O + AMP ⇌ ribose-5-phosphate + Adenine in the cytosol. AMP phosphoribohydrolase (EC 3.2.2.4), no gene assigned.
- PRPP + Adenine → PPi + AMP in the cytosol. AMP:pyrophosphate phosphoribosyltransferase (EC 2.4.2.7, 2.4.2.8), no gene assigned.
- Phosphate + H+ + Adenosine ⇌ Adenine + Ribose 1-phosphate in the cytosol. Adenosine:orthophosphate ribosyltransferase (EC 2.4.2.1), no gene assigned.
- Phosphate + H+ + Deoxyadenosine ⇌ Adenine + deoxyribose-1-phosphate in the cytosol. Deoxyadenosine:orthophosphate ribosyltransferase (EC 2.4.2.1, 2.4.2.4), no gene assigned.
- Phosphate + H+ + Deoxyguanosine ⇌ Guanine + deoxyribose-1-phosphate in the cytosol. Deoxyguanosine:orthophosphate ribosyltransferase (EC 2.4.2.1, 2.4.2.4), no gene assigned.
- PRPP + Guanine → PPi + GMP in the cytosol. GMP:pyrophosphate phosphoribosyltransferase (EC 2.4.2.7, 2.4.2.8, 2.4.2.22), no gene assigned.
- ATP + GMP ⇌ ADP + GDP in the cytosol. ATP:(d)GMP phosphotransferase (EC 2.7.4.8), no gene assigned.
- H2O + GMP → Phosphate + H+ + Guanosine in the cytosol. Guanosine 5'-monophosphate phosphohydrolase (EC 3.1.3.5, 3.1.3.5), no gene assigned.
- Phosphate + H+ + Guanosine ⇌ Guanine + Ribose 1-phosphate in the cytosol. guanosine:orthophosphate ribosyltransferase (EC 2.4.2.1, 2.4.2.15), no gene assigned.
- Phosphate + H+ + Inosine ⇌ HYXN + Ribose 1-phosphate in the cytosol. inosine:orthophosphate ribosyltransferase (EC 2.4.2.1, 2.4.2.15), no gene assigned.
- PRPP + HYXN → PPi + IMP in the cytosol. IMP:pyrophosphate phosphoribosyltransferase (EC 2.4.2.8), no gene assigned.
- H2O + IMP → Phosphate + H+ + Inosine in the cytosol. Inosine 5'-monophosphate phosphohydrolase (EC 3.1.3.5, 3.1.3.5), no gene assigned.
- H2O + IMP ⇌ FAICAR in the cytosol. IMP 1,2-hydrolase (decyclizing) (EC 3.5.4.10), no gene assigned.
- H2O + NAD + IMP ⇌ NADH + H+ + XMP in the cytosol. IMP:NAD+ oxidoreductase (EC 1.1.1.205), no gene assigned.
- ATP + NH3 + XMP ⇌ PPi + AMP + H+ + GMP in the cytosol. Xanthosine-5'-phosphate:ammonia ligase (AMP-forming) (EC 6.3.4.1, 6.3.5.2), no gene assigned.
- H2O + ATP + L-Glutamine + XMP → PPi + AMP + L-Glutamate + H+ + GMP in the cytosol. Xanthosine-5'-phosphate:L-glutamine amido-ligase (AMP-forming) (EC 6.3.5.2), no gene assigned.
- H2O + XMP → Phosphate + H+ + Xanthosine in the cytosol. Xanthosine 5'-phosphate phosphohydrolase (EC 3.1.3.5, 3.1.3.5), no gene assigned.
- Phosphate + H+ + Xanthosine ⇌ XAN + Ribose 1-phosphate in the cytosol. Xanthosine:orthophosphate ribosyltransferase (EC 2.4.2.1), no gene assigned.
- H2O + NAD + HYXN ⇌ NADH + H+ + XAN in the cytosol. Xanthine:NAD+ oxidoreductase (EC 1.17.1.4, 1.1.1.204), no gene assigned.
- H2O + NAD + XAN → NADH + H+ + Urate in the cytosol. xanthine:NAD+ oxidoreductase (EC 1.17.1.4, 1.1.1.204), no gene assigned.
- PRPP + XAN → PPi + XMP in the cytosol. XMP:pyrophosphate phosphoribosyltransferase (EC 2.4.2.22, 2.4.2.8), no gene assigned.
- GTP + L-Aspartate + IMP ⇌ Phosphate + GDP + 2 H+ + Adenylosuccinate in the cytosol. IMP:L-aspartate ligase (GDP-forming) (EC 6.3.4.4), no gene assigned.
- Adenylosuccinate ⇌ AMP + Fumarate in the cytosol. N6-(1,2-Dicarboxyethyl)AMP AMP-lyase (EC 4.3.2.2), no gene assigned.
- SAICAR ⇌ Fumarate + AICAR in the cytosol. 1-(5'-Phosphoribosyl)-5-amino-4-(N-succinocarboxamide)-imidazole (EC 4.3.2.2), no gene assigned.
- 10-Formyltetrahydrofolate + AICAR → Tetrahydrofolate + FAICAR in the cytosol. 10-Formyltetrahydrofolate:5'-phosphoribosyl-5-amino-4- (EC 2.1.2.3), no gene assigned.
- Phosphate + H+ + Deoxyinosine ⇌ HYXN + deoxyribose-1-phosphate in the cytosol. Deoxyinosine:orthophosphate ribosyltransferase (EC 2.4.2.1, 2.4.2.4), no gene assigned.
- H2O + AMP → Phosphate + H+ + Adenosine in the cytosol. Adenosine 5'-monophosphate phosphohydrolase (EC 3.1.3.5, 3.1.3.5), no gene assigned.
- H2O + AppppA → ATP + AMP in the cytosol. P1,P4-Bis(5'-adenosyl) tetraphosphate nucleotidohydrolase (EC 3.6.1.17), no gene assigned.
- H2O + GTP → PPi + GMP in the cytosol. Guanosine 5'-triphosphate pyrophosphohydrolase (EC 3.6.1.8, 3.6.1.19), no gene assigned.
- ATP + GTP → AMP + Guanosine 5'-triphosphate,3'-diphosphate in the cytosol. ATP:GTP 3'-pyrophosphotransferase (EC 2.7.6.5), no gene assigned.
- H2O + Guanosine 5'-triphosphate,3'-diphosphate → Phosphate + H+ + Guanosine 3',5'-bis(diphosphate) in the cytosol. Guanosine 3'-diphosphate 5'-triphosphate 5'-phosphohydrolase (EC 3.6.1.11, 3.6.1.40), no gene assigned.
- GDP + Phosphoenolpyruvate → Pyruvate + GTP in the cytosol. GTP:pyruvate O2-phosphotransferase (EC 2.7.1.40), no gene assigned.
- GTP → PPi + cGMP in the cytosol. GTP pyrophosphate-lyase (cyclizing) (EC 4.6.1.1, 4.6.1.2), no gene assigned.
- H2O + ITP → PPi + IMP in the cytosol. Inosine 5'-triphosphate pyrophosphohydrolase (EC 3.6.1.8, 3.6.1.19), no gene assigned.
- H2O + ADPribose → AMP + ribose-5-phosphate in the cytosol. ADPribose ribophosphohydrolase (EC 3.6.1.13), no gene assigned.
- H2O + L-Glutamine + PRPP → PPi + L-Glutamate + 5-Phosphoribosylamine in the cytosol. 5-Phosphoribosylamine:pyrophosphate phosphoribosyltransferase (EC 2.4.2.14), no gene assigned.
- ATP + Glycine + 5-Phosphoribosylamine → ADP + Phosphate + H+ + GAR in the cytosol. 5-Phospho-D-ribosylamine:glycine ligase (ADP-forming) (EC 6.3.4.13), no gene assigned.
- 10-Formyltetrahydrofolate + GAR → H+ + Tetrahydrofolate + N-Formyl-GAR in the cytosol. 10-Formyltetrahydrofolate:5'-phosphoribosylglycinamide (EC 2.1.2.2), no gene assigned.
- H2O + ATP + L-Glutamine + N-Formyl-GAR → ADP + Phosphate + L-Glutamate + H+ + 5'-Phosphoribosylformylglycinamidine in the cytosol. 5'-Phosphoribosylformylglycinamide:L-glutamine amido-ligase (EC 6.3.5.3), no gene assigned.
- ATP + 5'-Phosphoribosylformylglycinamidine ⇌ ADP + Phosphate + H+ + AIR in the cytosol. 2-(Formamido)-N1-(5-phosphoribosyl)acetamidine cyclo-ligase (EC 6.3.3.1), no gene assigned.
- H2O + GppppG → GTP + GMP in the cytosol. P1,P4-Bis(5'-nucleosyl)-tetraphosphate nucleotidohydrolase (EC 3.6.1.17), no gene assigned.
- H2O + 2 H+ + Allantoate → CO2 + NH3 + Ureidoglycine in the cytosol. allantoate amidinohydrolase (decarboxylating) (EC 3.5.3.9), no gene assigned.
- H2O + XppppX → XMP + XTP in the cytosol. P1,P4-Bis(5'-nucleosyl)-tetraphosphate nucleotidohydrolase (EC 3.6.1.17), no gene assigned.
- H2O + XTP → PPi + XMP in the cytosol. XTP pyrophosphohydrolase (EC 3.6.1.19), no gene assigned.
- H2O + dITP → PPi + dIMP in the cytosol. 2'-Deoxyinosine-5'-triphosphate pyrophosphohydrolase (EC 3.6.1.19), no gene assigned.
- H2O + 2',3'-Cyclic AMP → 3'-AMP in the cytosol. 2',3'-Cyclic AMP 3'-nucleotidohydrolase (EC 3.1.4.16), no gene assigned.
- H2O + 3'-AMP → Phosphate + H+ + Adenosine in the cytosol. 3'-Adenosine monophosphate phosphohydrolase (EC 3.1.3.6), no gene assigned.
- PRPP + 5-Amino-4-imidazolecarboxyamide → PPi + AICAR in the cytosol. 1-(5'-Phosphoribosyl)-5-amino-4-imidazolecarboxamide:pyrophosphate (EC 2.4.2.7), no gene assigned.
- ATP + L-Aspartate + 5'-Phosphoribosyl-4-carboxy-5-aminoimidazole → ADP + Phosphate + 2 H+ + SAICAR in the cytosol. 1-(5-Phosphoribosyl)-5-amino-4-carboxyimidazole:L-aspartate ligase (EC 6.3.2.6), no gene assigned.
- H2O + 2',3'-Cyclic GMP → Gp in the cytosol. 2',3'-Cyclic GMP 3'-nucleotidohydrolase (EC 3.1.4.16), no gene assigned.
- H2O + Gp → Phosphate + H+ + Guanosine in the cytosol. Guanosine 3'-phosphate phosphohydrolase (EC 3.1.3.6), no gene assigned.
- 5'-Phosphoribosyl-4-carboxy-5-aminoimidazole → H+ + 5-phosphoribosyl-5-carboxyaminoimidazole in the cytosol. 5-carboxyamino-1-(5-phospho-D-ribosyl)imidazole carboxymutase (EC 5.4.99.18), no gene assigned.
- GTP + trdrd → H2O + dGTP + trdox in the cytosol. Ribonucleotide reductase: GTP (EC 1.17.4.2), no gene assigned.
- H2O + dGTP → PPi + dGMP in the cytosol. 2'-Deoxyguanosine 5'-triphosphate pyrophosphohydrolase (EC 3.6.1.19), no gene assigned.
- H2O + dGMP → Phosphate + H+ + Deoxyguanosine in the cytosol. 2'-Deoxyguanosine 5'-monophosphate phosphohydrolase (EC 3.1.3.5, 3.1.3.5), no gene assigned.
- H+ + Deoxyguanosine + Triphosphate → H2O + dGTP in the cytosol. dGTP triphosphohydrolase (EC 3.1.5.1), no gene assigned.
- ATP + dGMP ⇌ ADP + dGDP in the cytosol. ATP:(d)GMP phosphotransferase (EC 2.7.4.12, 2.7.4.8), no gene assigned.
- Phosphoenolpyruvate + dGDP → Pyruvate + dGTP in the cytosol. dATP:pyruvate O2-phosphotransferase (EC 2.7.1.40), no gene assigned.
- NADH + H+ + Oxalurate → NAD + Ureidoglycolate in the cytosol. (S)-Ureidoglycolate:NAD+ oxidoreductase (EC 1.1.1.154), no gene assigned.
- NADP + Ureidoglycolate ⇌ NADPH + H+ + Oxalurate in the cytosol. (S)-Ureidoglycolate:NADP+ oxidoreductase (EC 1.1.1.154), no gene assigned.